One subsystem of Model Exported from COBRA Toolbox (emilpaulitz/PCM), a genome-scale metabolic model of Arabidopsis thaliana: 3 reactions and 4 genes.

1. GTP:alpha-D-mannose-1-phosphate guanylyltransferase, EC 2.7.7.13
   Guanosine triphosphate + H+, proton + D-Mannose 1-phosphate => Diphosphate, Pyrophosphate + GDP-mannose  (chloroplast)
   Note: Imported from aragem model, gpr from Uniprot

2. GDP-alpha-D-mannose 4,6-hydro-lyase (GDP-4-dehydro-alpha-D-rhamnose-forming);, EC 4.2.1.47
   GDP-mannose => H2O, water + GDP-4-dehydro-6-deoxy-D-mannose  (chloroplast)
   Genes: Potri.005G116200 or Potri.007G013900 or GMD1 [At5g66280]
   Note: Evidence and GPR from Uniprot or BRENDA

3. GDP-L-fucose:NADP+ 4-oxidoreductase (3,5-epimerizing), EC 1.1.1.271
   Nicotinamide adenine dinucleotide phosphate - reduced + H+, proton + GDP-4-dehydro-6-deoxy-D-mannose => Nicotinamide adenine dinucleotide phosphate + GDP-L-fucose  (chloroplast)
   Genes: A0A7G2DUG9
   Note: Imported from aragem model, gpr from Uniprot

Subsystem: Biosynthesis of various nucleotide sugars